test (TRON-Bioinformatics/nf-core-test-datasets): Glyoxylate and dicarboxylate metabolism
Organism: an organism or community that the file does not name
3 reactions.
The model file names no subsystems; reactions are grouped by the subsystem or pathway that their identifiers have in BiGG, VMH, KEGG or MetaCyc, so a group may be only a fragment of its pathway.

1. isocitrate glyoxylate-lyase (succinate-forming) (rxn00336_c0), EC 4.1.3.1
   Isocitrate ⇌ Succinate + Glyoxalate  (cytosol)

2. Glycolate:NADP+ oxidoreductase (rxn00324_c0), EC 1.1.1.26, 1.1.1.79
   NADP + Glycolate ⇌ H+ + NADPH + Glyoxalate  (cytosol)

3. glycolaldehyde:NAD+ oxidoreductase (rxn00979_c0), EC 1.2.1.21
   H2O + NAD + Glycolaldehyde ⇌ 2 H+ + NADH + Glycolate  (cytosol)